2-Oxocarboxylic acid metabolism - Magnetospirillum gryphiswaldense MSR-1
KEGG pathway mgry01210
Organism: Magnetospirillum gryphiswaldense MSR-1 (Prokaryotes > Bacteria > Alphaproteobacteria > Magnetospirillum)
Derived from the reference map by orthology, which does not show that the pathway is active here.
Class: Pathway map

2-Oxocarboxylic acids, also called 2-oxo acids and alpha-keto acids, are the most elementary set of metabolites that includes pyruvate (2-oxopropanoate), 2-oxobutanoate, oxaloacetate (2-oxosuccinate) and 2-oxoglutarate. This diagram illustrates the architecture of chain extension and modification reaction modules for 2-oxocarboxylic acids. The chain extension module RM001 is a tricarboxylic pathway where acetyl-CoA derived carbon is used to extend the chain length by one. The chain modification modules RM002 (including RM032) and RM033, together with a reductive amination step (RC00006 or RC00036), generate basic and branched-chain amino acids, respectively. The modification module RM030 is used in the biosynthesis of glucosinolates, a class of plant secondary metabolites, for conversion to oxime followed by addition of thio-glucose moiety. Furthermore, the chain extension from 2-oxoadipate to 2-oxosuberate is followed by coenzyme B biosynthesis in methonogenic archaea.

[Valine/isoleucine biosynthesis, pyruvate => valine / 2-oxobutanoate => isoleucine (module M00019, complete in this genome)]
1. Pyruvate => (S)-2-Acetolactate. (S)-2-Acetolactate + CO2 <=> 2 Pyruvate (R00226, EC 2.2.1.6). Catalysed by acetolactate synthase I/II/III large subunit: ilvI (MSR1_17710); acetolactate synthase I/III small subunit: ilvH (MSR1_17720).
2. (S)-2-Acetolactate <=> 3-Hydroxy-3-methyl-2-oxobutanoic acid (R05071, EC 1.1.1.86). Catalysed by ketol-acid reductoisomerase: ilvC (MSR1_17730).
3. 3-Hydroxy-3-methyl-2-oxobutanoic acid => (R)-2,3-Dihydroxy-3-methylbutanoate. (R)-2,3-Dihydroxy-3-methylbutanoate + NADP+ <=> 3-Hydroxy-3-methyl-2-oxobutanoic acid + NADPH + H+ (R04440, EC 1.1.1.86). Catalysed by ketol-acid reductoisomerase: ilvC.
Alternative to steps 2-3: (S)-2-Acetolactate => (R)-2,3-Dihydroxy-3-methylbutanoate. (R)-2,3-Dihydroxy-3-methylbutanoate + NADP+ <=> (S)-2-Acetolactate + NADPH + H+ (R04439, EC 1.1.1.86). Catalysed by ketol-acid reductoisomerase: ilvC.
4. (R)-2,3-Dihydroxy-3-methylbutanoate => 3-Methyl-2-oxobutanoic acid. (R)-2,3-Dihydroxy-3-methylbutanoate <=> 3-Methyl-2-oxobutanoic acid + H2O (R04441, EC 4.2.1.9). Catalysed by dihydroxy-acid dehydratase: ilvD (MSR1_12320).
5. 3-Methyl-2-oxobutanoic acid <=> L-Valine. L-Valine + 2-Oxoglutarate <=> 3-Methyl-2-oxobutanoic acid + L-Glutamate (R01214, EC 2.6.1.42). Catalysed by branched-chain amino acid aminotransferase: dat_2 (MSR1_24770), ilvE (MSR1_35160).
6. New starting compound: 2-Oxobutanoate => (S)-2-Aceto-2-hydroxybutanoate. Pyruvate + 2-Oxobutanoate <=> (S)-2-Aceto-2-hydroxybutanoate + CO2 (R08648, EC 2.2.1.6). Catalysed by acetolactate synthase I/II/III large subunit: ilvI; acetolactate synthase I/III small subunit: ilvH.
7. (S)-2-Aceto-2-hydroxybutanoate <=> (R)-3-Hydroxy-3-methyl-2-oxopentanoate (R05069, EC 1.1.1.86). Catalysed by ketol-acid reductoisomerase: ilvC.
8. (R)-3-Hydroxy-3-methyl-2-oxopentanoate => (R)-2,3-Dihydroxy-3-methylpentanoate. (R)-2,3-Dihydroxy-3-methylpentanoate + NADP+ <=> (R)-3-Hydroxy-3-methyl-2-oxopentanoate + NADPH + H+ (R05068, EC 1.1.1.86). Catalysed by ketol-acid reductoisomerase: ilvC.
9. (R)-2,3-Dihydroxy-3-methylpentanoate => (S)-3-Methyl-2-oxopentanoic acid. (R)-2,3-Dihydroxy-3-methylpentanoate <=> (S)-3-Methyl-2-oxopentanoic acid + H2O (R05070, EC 4.2.1.9). Catalysed by dihydroxy-acid dehydratase: ilvD.
10. (S)-3-Methyl-2-oxopentanoic acid <=> L-Isoleucine. L-Isoleucine + 2-Oxoglutarate <=> (S)-3-Methyl-2-oxopentanoic acid + L-Glutamate (R02199, EC 2.6.1.42). Catalysed by branched-chain amino acid aminotransferase: dat_2, ilvE.

[Citrate cycle, first carbon oxidation, oxaloacetate => 2-oxoglutarate (module M00010, complete in this genome)]
1. Oxaloacetate + Acetyl-CoA => Citrate. Citrate + CoA <=> Acetyl-CoA + H2O + Oxaloacetate (R00351, EC 2.3.3.1). Catalysed by citrate synthase: gltA (MSR1_09220).
2. Citrate => Isocitrate. Citrate <=> cis-Aconitate + H2O (R01325, EC 4.2.1.3). Catalysed by aconitate hydratase 2 / 2-methylisocitrate dehydratase: acnB (MSR1_29060). Then: Isocitrate <=> cis-Aconitate + H2O (R01900, EC 4.2.1.3). Catalysed by aconitate hydratase 2 / 2-methylisocitrate dehydratase: acnB. Alternatively: Citrate <=> Isocitrate (R01324, EC 4.2.1.3). Catalysed by aconitate hydratase 2 / 2-methylisocitrate dehydratase: acnB.
3. Isocitrate => 2-Oxoglutarate. Isocitrate + NADP+ <=> Oxalosuccinate + NADPH + H+ (R01899, EC 1.1.1.42). Catalysed by isocitrate dehydrogenase: icd (MSR1_23020). Then: Oxalosuccinate <=> 2-Oxoglutarate + CO2 (R00268, EC 1.1.1.42). Catalysed by isocitrate dehydrogenase: icd. Alternatively: Isocitrate + NADP+ <=> 2-Oxoglutarate + CO2 + NADPH + H+ (R00267, EC 1.1.1.42). Catalysed by isocitrate dehydrogenase: icd.

[Ornithine biosynthesis, glutamate => ornithine (module M00028, complete in this genome)]
1. L-Glutamate => N-Acetyl-L-glutamate. Acetyl-CoA + L-Glutamate <=> CoA + N-Acetyl-L-glutamate (R00259, EC 2.3.1.1). Catalysed by glutamate N-acetyltransferase / amino-acid N-acetyltransferase: argJ (MSR1_33790).
2. N-Acetyl-L-glutamate => N-Acetyl-L-glutamate 5-phosphate. ATP + N-Acetyl-L-glutamate <=> ADP + N-Acetyl-L-glutamate 5-phosphate (R02649, EC 2.7.2.8). Catalysed by acetylglutamate kinase: argB (MSR1_25600).
3. N-Acetyl-L-glutamate 5-phosphate => N-Acetyl-L-glutamate 5-semialdehyde. N-Acetyl-L-glutamate 5-semialdehyde + Orthophosphate + NADP+ <=> N-Acetyl-L-glutamate 5-phosphate + NADPH + H+ (R03443, EC 1.2.1.38). Catalysed by N-acetyl-gamma-glutamyl-phosphate reductase: argC (MSR1_36270).
4. N-Acetyl-L-glutamate 5-semialdehyde => N-Acetylornithine. N-Acetylornithine + 2-Oxoglutarate <=> N-Acetyl-L-glutamate 5-semialdehyde + L-Glutamate (R02283, EC 2.6.1.11). Catalysed by acetylornithine/N-succinyldiaminopimelate aminotransferase: aruC (MSR1_33980).
5. N-Acetylornithine => L-Ornithine. N-Acetylornithine + H2O <=> Acetate + L-Ornithine (R00669, EC 3.5.1.16). Catalysed by acetylornithine deacetylase: argE (MSR1_10710). Alternatively: N-Acetylornithine + L-Glutamate <=> L-Ornithine + N-Acetyl-L-glutamate (R02282, EC 2.3.1.35). Catalysed by glutamate N-acetyltransferase / amino-acid N-acetyltransferase: argJ.

[Leucine biosynthesis, 2-oxoisovalerate => 2-oxoisocaproate (module M00432, complete in this genome)]
1. 3-Methyl-2-oxobutanoic acid + Acetyl-CoA => alpha-Isopropylmalate. alpha-Isopropylmalate + CoA <=> Acetyl-CoA + 3-Methyl-2-oxobutanoic acid + H2O (R01213, EC 2.3.3.13). Catalysed by 2-isopropylmalate synthase: leuA_1 (MSR1_16250), leuA_2 (MSR1_17760), leuA_4 (MSR1_37910).
2. alpha-Isopropylmalate => (2R,3S)-3-Isopropylmalate. alpha-Isopropylmalate <=> 2-Isopropylmaleate + H2O (R03968, EC 4.2.1.33). Catalysed by 3-isopropylmalate/(R)-2-methylmalate dehydratase large subunit: leuC (MSR1_32640); 3-isopropylmalate/(R)-2-methylmalate dehydratase small subunit: leuD (MSR1_32660). Then: (2R,3S)-3-Isopropylmalate <=> 2-Isopropylmaleate + H2O (R04001, EC 4.2.1.33). Catalysed by 3-isopropylmalate/(R)-2-methylmalate dehydratase large subunit: leuC; 3-isopropylmalate/(R)-2-methylmalate dehydratase small subunit: leuD.
3. (2R,3S)-3-Isopropylmalate => 4-Methyl-2-oxopentanoate. (2R,3S)-3-Isopropylmalate + NAD+ <=> (2S)-2-Isopropyl-3-oxosuccinate + NADH + H+ (R04426, EC 1.1.1.85). Catalysed by 3-isopropylmalate dehydrogenase: leuB (MSR1_32670). Then: 4-Methyl-2-oxopentanoate + CO2 <=> (2S)-2-Isopropyl-3-oxosuccinate (R01652). Non-enzymatic.

[Isoleucine biosynthesis, pyruvate => 2-oxobutanoate (module M00535, partly present)]
1. Pyruvate => (R)-2-Methylmalate. Reaction R07399. No gene is listed for this step.
2. (R)-2-Methylmalate => 2-Methylmaleate. (R)-2-Methylmalate <=> 2-Methylmaleate + H2O (R03896, EC 4.2.1.35). Catalysed by 3-isopropylmalate/(R)-2-methylmalate dehydratase large subunit: leuC; 3-isopropylmalate/(R)-2-methylmalate dehydratase small subunit: leuD.
3. 2-Methylmaleate => D-erythro-3-Methylmalate. 2-Methylmaleate + H2O <=> D-erythro-3-Methylmalate (R03898, EC 4.2.1.35). Catalysed by 3-isopropylmalate/(R)-2-methylmalate dehydratase large subunit: leuC; 3-isopropylmalate/(R)-2-methylmalate dehydratase small subunit: leuD.
4. D-erythro-3-Methylmalate => 2-Oxobutanoate. 2-Oxobutanoate + CO2 + NADH + H+ <=> D-erythro-3-Methylmalate + NAD+ (R00994, EC 1.1.1.85). Catalysed by 3-isopropylmalate dehydrogenase: leuB.

[Further reactions]
L-Aspartate => 4-Phospho-L-aspartate. ATP + L-Aspartate <=> ADP + 4-Phospho-L-aspartate (R00480, EC 2.7.2.4). Catalysed by aspartate kinase: lysC (MSR1_26060).
4-Phospho-L-aspartate => L-Aspartate 4-semialdehyde. L-Aspartate 4-semialdehyde + Orthophosphate + NADP+ <=> 4-Phospho-L-aspartate + NADPH + H+ (R02291, EC 1.2.1.11). Catalysed by aspartate-semialdehyde dehydrogenase: asd (MSR1_39770).
Links 2-Oxoglutarate + L-Phenylalanine and L-Glutamate + Phenylpyruvate. L-Phenylalanine + 2-Oxoglutarate <=> Phenylpyruvate + L-Glutamate (R00694, EC 2.6.1.1). Catalysed by aspartate aminotransferase: MSR1_24840.
Links 2-Oxoglutarate + L-Tyrosine and L-Glutamate + 3-(4-Hydroxyphenyl)pyruvate. L-Tyrosine + 2-Oxoglutarate <=> 3-(4-Hydroxyphenyl)pyruvate + L-Glutamate (R00734, EC 2.6.1.1). Catalysed by aspartate aminotransferase: MSR1_24840.
2-Oxoglutarate => Succinyl-CoA. 2-Oxoglutarate + CoA + NAD+ <=> Succinyl-CoA + CO2 + NADH + H+ (R08549, EC 1.2.1.105). Catalysed by 2-oxoglutarate dehydrogenase E1 component: sucA (MSR1_27360); dihydrolipoyl dehydrogenase: lpd (MSR1_12880), lpd3 (MSR1_27340); 2-oxoglutarate dehydrogenase E2 component (dihydrolipoamide succinyltransferase): sucB (MSR1_27350).
2-Oxoadipate => Glutaryl-CoA. 2-Oxoadipate + CoA + NAD+ <=> Glutaryl-CoA + CO2 + NADH + H+ (R01933, EC 1.2.1.-). Catalysed by dihydrolipoyl dehydrogenase: lpd, lpd3; 2-oxoglutarate dehydrogenase E2 component (dihydrolipoamide succinyltransferase): sucB.
Pyruvate => Acetyl-CoA. Pyruvate + CoA + NAD+ <=> Acetyl-CoA + CO2 + NADH + H+ (R00209, EC 1.2.1.104). Catalysed by pyruvate dehydrogenase E1 component subunit alpha: acoA (MSR1_12930); pyruvate dehydrogenase E1 component subunit beta: bfmBAB (MSR1_12920); dihydrolipoyl dehydrogenase: lpd, lpd3; pyruvate dehydrogenase E2 component (dihydrolipoyllysine-residue acetyltransferase): pdhC (MSR1_12910).
Pyruvate => Acetyl-CoA. 2 Reduced ferredoxin + Acetyl-CoA + CO2 + 2 H+ <=> 2 Oxidized ferredoxin + Pyruvate + CoA (R01196, EC 1.2.7.1). Catalysed by pyruvate ferredoxin oxidoreductase alpha subunit: porA (MSR1_11920); pyruvate ferredoxin oxidoreductase beta subunit: porB (MSR1_11930); pyruvate ferredoxin oxidoreductase gamma subunit: porC (MSR1_11910).
3-Methyl-2-oxobutanoic acid => 2-Methylpropanoyl-CoA. 3-Methyl-2-oxobutanoic acid + CoA + NAD+ <=> 2-Methylpropanoyl-CoA + CO2 + NADH + H+ (R01210, EC 1.2.1.25). Catalysed by dihydrolipoyl dehydrogenase: lpd, lpd3.
2-Oxobutanoate => Propanoyl-CoA. 2 Oxidized ferredoxin + 2-Oxobutanoate + CoA <=> 2 Reduced ferredoxin + Propanoyl-CoA + CO2 + 2 H+ (R01199, EC 1.2.7.1). Catalysed by pyruvate ferredoxin oxidoreductase alpha subunit: porA; pyruvate ferredoxin oxidoreductase beta subunit: porB; pyruvate ferredoxin oxidoreductase gamma subunit: porC.
2-Oxobutanoate <=> (S)-2-Aminobutanoate. (S)-2-Aminobutanoate + 2-Oxoglutarate <=> 2-Oxobutanoate + L-Glutamate (R10991, EC 2.6.1.42). Catalysed by branched-chain amino acid aminotransferase: dat_2, ilvE.
(S)-3-Methyl-2-oxopentanoic acid => (S)-2-Methylbutanoyl-CoA. (S)-3-Methyl-2-oxopentanoic acid + CoA + NAD+ <=> (S)-2-Methylbutanoyl-CoA + CO2 + NADH + H+ (R03171, EC 1.2.1.25). Catalysed by dihydrolipoyl dehydrogenase: lpd, lpd3.
Oxaloacetate <=> L-Aspartate. L-Aspartate + 2-Oxoglutarate <=> Oxaloacetate + L-Glutamate (R00355, EC 2.6.1.1). Catalysed by aspartate aminotransferase: MSR1_24840.
alpha-Isopropylmalate => (2R,3S)-3-Isopropylmalate. (2R,3S)-3-Isopropylmalate <=> alpha-Isopropylmalate (R10170, EC 4.2.1.33). Catalysed by 3-isopropylmalate/(R)-2-methylmalate dehydratase large subunit: leuC; 3-isopropylmalate/(R)-2-methylmalate dehydratase small subunit: leuD.
(2R,3S)-3-Isopropylmalate => 4-Methyl-2-oxopentanoate. (2R,3S)-3-Isopropylmalate + NAD+ <=> 4-Methyl-2-oxopentanoate + CO2 + NADH + H+ (R10052, EC 1.1.1.85). Catalysed by 3-isopropylmalate dehydrogenase: leuB.
4-Methyl-2-oxopentanoate <=> L-Leucine. L-Leucine + 2-Oxoglutarate <=> 4-Methyl-2-oxopentanoate + L-Glutamate (R01090, EC 2.6.1.42). Catalysed by branched-chain amino acid aminotransferase: dat_2, ilvE.
4-Methyl-2-oxopentanoate => 3-Methylbutanoyl-CoA. 4-Methyl-2-oxopentanoate + CoA + NAD+ <=> 3-Methylbutanoyl-CoA + CO2 + NADH + H+ (R01651, EC 1.2.1.25). Catalysed by dihydrolipoyl dehydrogenase: lpd, lpd3.
L-Alanine <=> Pyruvate. L-Alanine + Glyoxylate <=> Pyruvate + Glycine (R00369, EC 2.6.1.44). Catalysed by alanine-glyoxylate transaminase / serine-glyoxylate transaminase / serine-pyruvate transaminase: pucG (MSR1_19720).
2-(2'-Methylthio)ethylmalic acid <=> 3-(2'-Methylthio)ethylmalic acid (R08620, EC 4.2.1.170). Catalysed by 3-isopropylmalate/(R)-2-methylmalate dehydratase large subunit: leuC.
Links 2-Oxo-5-methylthiopentanoic acid and Homomethionine. 2-Oxo-5-methylthiopentanoic acid + L-Amino acid <=> Homomethionine + 2-Oxo acid (R08622, EC 2.6.1.-). Catalysed by branched-chain amino acid aminotransferase: dat_2, ilvE.
2-(3'-Methylthio)propylmalic acid <=> 3-(3'-Methylthio)propylmalic acid (R08624, EC 4.2.1.170). Catalysed by 3-isopropylmalate/(R)-2-methylmalate dehydratase large subunit: leuC.
Links 2-Oxo-6-methylthiohexanoic acid and Dihomomethionine. 2-Oxo-6-methylthiohexanoic acid + L-Amino acid <=> Dihomomethionine + 2-Oxo acid (R08626, EC 2.6.1.-). Catalysed by branched-chain amino acid aminotransferase: dat_2, ilvE.
2-(4'-Methylthio)butylmalic acid <=> 3-(4'-Methylthio)butylmalic acid (R08628, EC 4.2.1.170). Catalysed by 3-isopropylmalate/(R)-2-methylmalate dehydratase large subunit: leuC.
2-(5'-Methylthio)pentylmalic acid <=> 3-(5'-Methylthio)pentylmalic acid (R08634, EC 4.2.1.170). Catalysed by 3-isopropylmalate/(R)-2-methylmalate dehydratase large subunit: leuC.
2-(6'-Methylthio)hexylmalic acid <=> 3-(6'-Methylthio)hexylmalic acid (R08641, EC 4.2.1.170). Catalysed by 3-isopropylmalate/(R)-2-methylmalate dehydratase large subunit: leuC.
2-(7'-Methylthio)heptylmalic acid <=> 3-(7'-Methylthio)heptylmalic acid (R08645, EC 4.2.1.170). Catalysed by 3-isopropylmalate/(R)-2-methylmalate dehydratase large subunit: leuC.

[Modules complete in this genome]
Valine/isoleucine biosynthesis, pyruvate => valine / 2-oxobutanoate => isoleucine (M00019)
Ornithine biosynthesis, glutamate => ornithine (M00028)
Citrate cycle, first carbon oxidation, oxaloacetate => 2-oxoglutarate (M00010)
Citrate cycle, second carbon oxidation, 2-oxoglutarate => oxaloacetate (M00011)
Leucine biosynthesis, 2-oxoisovalerate => 2-oxoisocaproate (M00432)
Pyruvate oxidation, pyruvate => acetyl-CoA (M00307)

[Related pathways]
Citrate cycle (TCA cycle); Arginine biosynthesis; Alanine, aspartate and glutamate metabolism; Glycine, serine and threonine metabolism; Cysteine and methionine metabolism; Valine, leucine and isoleucine biosynthesis; Lysine biosynthesis; Lysine degradation; Pyruvate metabolism; Propanoate metabolism; Methane metabolism
